Metabolic pathways - Lelliottia jeotgali (part 1 of 10)
KEGG pathway lef01100
Organism: Lelliottia jeotgali (Prokaryotes > Bacteria > Enterobacteria > Lelliottia)
The steps and any description are KEGG's general ones. This genome's genes are matched to them by orthology.
Class: Pathway map

[Fatty acid biosynthesis, elongation (module M00083, complete in this genome)]
1) Acetyl-[acyl-carrier protein] + Malonyl-[acyl-carrier protein] <=> Acetoacetyl-[acp]. Acetyl-[acyl-carrier protein] + Malonyl-[acyl-carrier protein] <=> Acetoacetyl-[acp] + CO2 + Acyl-carrier protein (R04355, EC 2.3.1.179, 2.3.1.41). Catalysed by 3-oxoacyl-[acyl-carrier-protein] synthase I: LJPFL01_2945, LJPFL01_4000; 3-oxoacyl-[acyl-carrier-protein] synthase II: LJPFL01_1631, LJPFL01_4003.
2) Acetoacetyl-[acp] <=> (3R)-3-Hydroxybutanoyl-[acyl-carrier protein]. (3R)-3-Hydroxybutanoyl-[acyl-carrier protein] + NADP+ <=> Acetoacetyl-[acp] + NADPH + H+ (R04533, EC 1.1.1.100). Catalysed by 3-oxoacyl-[acyl-carrier protein] reductase: LJPFL01_1174, LJPFL01_1629, LJPFL01_2403, LJPFL01_4002.
3) (3R)-3-Hydroxybutanoyl-[acyl-carrier protein] <=> But-2-enoyl-[acyl-carrier protein]. (3R)-3-Hydroxybutanoyl-[acyl-carrier protein] <=> But-2-enoyl-[acyl-carrier protein] + H2O (R04428, EC 4.2.1.59). Catalysed by 3-hydroxyacyl-[acyl-carrier protein] dehydratase / trans-2-decenoyl-[acyl-carrier protein] isomerase: LJPFL01_1504; 3-hydroxyacyl-[acyl-carrier-protein] dehydratase: LJPFL01_0807.
4) But-2-enoyl-[acyl-carrier protein] <=> Butyryl-[acp]. Butyryl-[acp] + NAD+ <=> But-2-enoyl-[acyl-carrier protein] + NADH + H+ (R04429, EC 1.3.1.9). Catalysed by enoyl-[acyl-carrier protein] reductase I: LJPFL01_2291. Alternatively: Butyryl-[acp] + NADP+ <=> But-2-enoyl-[acyl-carrier protein] + NADPH + H+ (R04430, EC 1.3.1.10). Catalysed by enoyl-[acyl-carrier protein] reductase I: LJPFL01_2291.
5) Butyryl-[acp] + Malonyl-[acyl-carrier protein] <=> 3-Oxohexanoyl-[acp]. Butyryl-[acp] + Malonyl-[acyl-carrier protein] <=> 3-Oxohexanoyl-[acp] + CO2 + Acyl-carrier protein (R04952, EC 2.3.1.179, 2.3.1.41). Catalysed by 3-oxoacyl-[acyl-carrier-protein] synthase I: LJPFL01_2945, LJPFL01_4000; 3-oxoacyl-[acyl-carrier-protein] synthase II: LJPFL01_1631, LJPFL01_4003.
6) 3-Oxohexanoyl-[acp] <=> (3R)-3-Hydroxyhexanoyl-[acyl-carrier protein]. (3R)-3-Hydroxyhexanoyl-[acyl-carrier protein] + NADP+ <=> 3-Oxohexanoyl-[acp] + NADPH + H+ (R04953, EC 1.1.1.100). Catalysed by 3-oxoacyl-[acyl-carrier protein] reductase: LJPFL01_1174, LJPFL01_1629, LJPFL01_2403, LJPFL01_4002.
7) (3R)-3-Hydroxyhexanoyl-[acyl-carrier protein] <=> trans-Hex-2-enoyl-[acp]. (3R)-3-Hydroxyhexanoyl-[acyl-carrier protein] <=> trans-Hex-2-enoyl-[acp] + H2O (R04954, EC 4.2.1.59). Catalysed by 3-hydroxyacyl-[acyl-carrier protein] dehydratase / trans-2-decenoyl-[acyl-carrier protein] isomerase: LJPFL01_1504; 3-hydroxyacyl-[acyl-carrier-protein] dehydratase: LJPFL01_0807.
8) trans-Hex-2-enoyl-[acp] <=> Hexanoyl-[acp]. Hexanoyl-[acp] + NAD+ <=> trans-Hex-2-enoyl-[acp] + NADH + H+ (R04955, EC 1.3.1.9). Catalysed by enoyl-[acyl-carrier protein] reductase I: LJPFL01_2291. Alternatively: Hexanoyl-[acp] + NADP+ <=> trans-Hex-2-enoyl-[acp] + NADPH + H+ (R04956, EC 1.3.1.10). Catalysed by enoyl-[acyl-carrier protein] reductase I: LJPFL01_2291.
9) Hexanoyl-[acp] + Malonyl-[acyl-carrier protein] <=> 3-Oxooctanoyl-[acp]. Hexanoyl-[acp] + Malonyl-[acyl-carrier protein] <=> 3-Oxooctanoyl-[acp] + CO2 + Acyl-carrier protein (R04957, EC 2.3.1.179, 2.3.1.41). Catalysed by 3-oxoacyl-[acyl-carrier-protein] synthase I: LJPFL01_2945, LJPFL01_4000; 3-oxoacyl-[acyl-carrier-protein] synthase II: LJPFL01_1631, LJPFL01_4003.
10) 3-Oxooctanoyl-[acp] <=> (3R)-3-Hydroxyoctanoyl-[acyl-carrier protein]. (3R)-3-Hydroxyoctanoyl-[acyl-carrier protein] + NADP+ <=> 3-Oxooctanoyl-[acp] + NADPH + H+ (R04536, EC 1.1.1.100). Catalysed by 3-oxoacyl-[acyl-carrier protein] reductase: LJPFL01_1174, LJPFL01_1629, LJPFL01_2403, LJPFL01_4002.
11) (3R)-3-Hydroxyoctanoyl-[acyl-carrier protein] <=> trans-Oct-2-enoyl-[acp]. (3R)-3-Hydroxyoctanoyl-[acyl-carrier protein] <=> trans-Oct-2-enoyl-[acp] + H2O (R04537, EC 4.2.1.59). Catalysed by 3-hydroxyacyl-[acyl-carrier protein] dehydratase / trans-2-decenoyl-[acyl-carrier protein] isomerase: LJPFL01_1504; 3-hydroxyacyl-[acyl-carrier-protein] dehydratase: LJPFL01_0807.
12) trans-Oct-2-enoyl-[acp] <=> Octanoyl-[acp]. Octanoyl-[acp] + NAD+ <=> trans-Oct-2-enoyl-[acp] + NADH + H+ (R04958, EC 1.3.1.9). Catalysed by enoyl-[acyl-carrier protein] reductase I: LJPFL01_2291. Alternatively: Octanoyl-[acp] + NADP+ <=> trans-Oct-2-enoyl-[acp] + NADPH + H+ (R04959, EC 1.3.1.10). Catalysed by enoyl-[acyl-carrier protein] reductase I: LJPFL01_2291.
13) Octanoyl-[acp] + Malonyl-[acyl-carrier protein] <=> 3-Oxodecanoyl-[acp]. Octanoyl-[acp] + Malonyl-[acyl-carrier protein] <=> 3-Oxodecanoyl-[acp] + CO2 + Acyl-carrier protein (R04960, EC 2.3.1.179, 2.3.1.41). Catalysed by 3-oxoacyl-[acyl-carrier-protein] synthase I: LJPFL01_2945, LJPFL01_4000; 3-oxoacyl-[acyl-carrier-protein] synthase II: LJPFL01_1631, LJPFL01_4003.
14) 3-Oxodecanoyl-[acp] <=> (3R)-3-Hydroxydecanoyl-[acyl-carrier protein]. (3R)-3-Hydroxydecanoyl-[acyl-carrier protein] + NADP+ <=> 3-Oxodecanoyl-[acp] + NADPH (R04534, EC 1.1.1.100). Catalysed by 3-oxoacyl-[acyl-carrier protein] reductase: LJPFL01_1174, LJPFL01_1629, LJPFL01_2403, LJPFL01_4002.
15) (3R)-3-Hydroxydecanoyl-[acyl-carrier protein] <=> trans-Dec-2-enoyl-[acp]. (3R)-3-Hydroxydecanoyl-[acyl-carrier protein] <=> trans-Dec-2-enoyl-[acp] + H2O (R04535, EC 4.2.1.59). Catalysed by 3-hydroxyacyl-[acyl-carrier protein] dehydratase / trans-2-decenoyl-[acyl-carrier protein] isomerase: LJPFL01_1504; 3-hydroxyacyl-[acyl-carrier-protein] dehydratase: LJPFL01_0807.
16) trans-Dec-2-enoyl-[acp] <=> Decanoyl-[acp]. Decanoyl-[acp] + NAD+ <=> trans-Dec-2-enoyl-[acp] + NADH + H+ (R04961, EC 1.3.1.9). Catalysed by enoyl-[acyl-carrier protein] reductase I: LJPFL01_2291. Alternatively: Decanoyl-[acp] + NADP+ <=> trans-Dec-2-enoyl-[acp] + NADPH + H+ (R04962, EC 1.3.1.10). Catalysed by enoyl-[acyl-carrier protein] reductase I: LJPFL01_2291.
17) Decanoyl-[acp] + Malonyl-[acyl-carrier protein] <=> 3-Oxododecanoyl-[acp]. Decanoyl-[acp] + Malonyl-[acyl-carrier protein] <=> 3-Oxododecanoyl-[acp] + CO2 + Acyl-carrier protein (R04963, EC 2.3.1.179, 2.3.1.41). Catalysed by 3-oxoacyl-[acyl-carrier-protein] synthase I: LJPFL01_2945, LJPFL01_4000; 3-oxoacyl-[acyl-carrier-protein] synthase II: LJPFL01_1631, LJPFL01_4003.
18) 3-Oxododecanoyl-[acp] <=> (3R)-3-Hydroxydodecanoyl-[acyl-carrier protein]. (3R)-3-Hydroxydodecanoyl-[acyl-carrier protein] + NADP+ <=> 3-Oxododecanoyl-[acp] + NADPH + H+ (R04964, EC 1.1.1.100). Catalysed by 3-oxoacyl-[acyl-carrier protein] reductase: LJPFL01_1174, LJPFL01_1629, LJPFL01_2403, LJPFL01_4002.
19) (3R)-3-Hydroxydodecanoyl-[acyl-carrier protein] <=> trans-Dodec-2-enoyl-[acp]. (3R)-3-Hydroxydodecanoyl-[acyl-carrier protein] <=> trans-Dodec-2-enoyl-[acp] + H2O (R04965, EC 4.2.1.59). Catalysed by 3-hydroxyacyl-[acyl-carrier protein] dehydratase / trans-2-decenoyl-[acyl-carrier protein] isomerase: LJPFL01_1504; 3-hydroxyacyl-[acyl-carrier-protein] dehydratase: LJPFL01_0807.
20) trans-Dodec-2-enoyl-[acp] <=> Dodecanoyl-[acyl-carrier protein]. Dodecanoyl-[acyl-carrier protein] + NAD+ <=> trans-Dodec-2-enoyl-[acp] + NADH + H+ (R04724, EC 1.3.1.9). Catalysed by enoyl-[acyl-carrier protein] reductase I: LJPFL01_2291. Alternatively: Dodecanoyl-[acyl-carrier protein] + NADP+ <=> trans-Dodec-2-enoyl-[acp] + NADPH + H+ (R04725, EC 1.3.1.10). Catalysed by enoyl-[acyl-carrier protein] reductase I: LJPFL01_2291.
21) Dodecanoyl-[acyl-carrier protein] + Malonyl-[acyl-carrier protein] <=> 3-Oxotetradecanoyl-[acp]. Dodecanoyl-[acyl-carrier protein] + Malonyl-[acyl-carrier protein] <=> 3-Oxotetradecanoyl-[acp] + CO2 + Acyl-carrier protein (R04726, EC 2.3.1.179, 2.3.1.41). Catalysed by 3-oxoacyl-[acyl-carrier-protein] synthase I: LJPFL01_2945, LJPFL01_4000; 3-oxoacyl-[acyl-carrier-protein] synthase II: LJPFL01_1631, LJPFL01_4003.
22) 3-Oxotetradecanoyl-[acp] <=> (3R)-3-Hydroxytetradecanoyl-[acyl-carrier protein]. (3R)-3-Hydroxytetradecanoyl-[acyl-carrier protein] + NADP+ <=> 3-Oxotetradecanoyl-[acp] + NADPH + H+ (R04566, EC 1.1.1.100). Catalysed by 3-oxoacyl-[acyl-carrier protein] reductase: LJPFL01_1174, LJPFL01_1629, LJPFL01_2403, LJPFL01_4002.
23) (3R)-3-Hydroxytetradecanoyl-[acyl-carrier protein] <=> trans-Tetradec-2-enoyl-[acp]. (3R)-3-Hydroxytetradecanoyl-[acyl-carrier protein] <=> trans-Tetradec-2-enoyl-[acp] + H2O (R04568, EC 4.2.1.59). Catalysed by 3-hydroxyacyl-[acyl-carrier protein] dehydratase / trans-2-decenoyl-[acyl-carrier protein] isomerase: LJPFL01_1504; 3-hydroxyacyl-[acyl-carrier-protein] dehydratase: LJPFL01_0807.
24) trans-Tetradec-2-enoyl-[acp] <=> Tetradecanoyl-[acp]. Tetradecanoyl-[acp] + NAD+ <=> trans-Tetradec-2-enoyl-[acp] + NADH + H+ (R04966, EC 1.3.1.9). Catalysed by enoyl-[acyl-carrier protein] reductase I: LJPFL01_2291. Alternatively: Tetradecanoyl-[acp] + NADP+ <=> trans-Tetradec-2-enoyl-[acp] + NADPH + H+ (R04967, EC 1.3.1.10). Catalysed by enoyl-[acyl-carrier protein] reductase I: LJPFL01_2291.
25) Tetradecanoyl-[acp] + Malonyl-[acyl-carrier protein] <=> 3-Oxohexadecanoyl-[acp]. Tetradecanoyl-[acp] + Malonyl-[acyl-carrier protein] <=> 3-Oxohexadecanoyl-[acp] + CO2 + Acyl-carrier protein (R04968, EC 2.3.1.179, 2.3.1.41). Catalysed by 3-oxoacyl-[acyl-carrier-protein] synthase I: LJPFL01_2945, LJPFL01_4000; 3-oxoacyl-[acyl-carrier-protein] synthase II: LJPFL01_1631, LJPFL01_4003.
26) 3-Oxohexadecanoyl-[acp] <=> (3R)-3-Hydroxypalmitoyl-[acyl-carrier protein]. (3R)-3-Hydroxypalmitoyl-[acyl-carrier protein] + NADP+ <=> 3-Oxohexadecanoyl-[acp] + NADPH + H+ (R04543, EC 1.1.1.100). Catalysed by 3-oxoacyl-[acyl-carrier protein] reductase: LJPFL01_1174, LJPFL01_1629, LJPFL01_2403, LJPFL01_4002.
27) (3R)-3-Hydroxypalmitoyl-[acyl-carrier protein] <=> trans-Hexadec-2-enoyl-[acp]. (3R)-3-Hydroxypalmitoyl-[acyl-carrier protein] <=> trans-Hexadec-2-enoyl-[acp] + H2O (R04544, EC 4.2.1.59). Catalysed by 3-hydroxyacyl-[acyl-carrier protein] dehydratase / trans-2-decenoyl-[acyl-carrier protein] isomerase: LJPFL01_1504; 3-hydroxyacyl-[acyl-carrier-protein] dehydratase: LJPFL01_0807.
28) trans-Hexadec-2-enoyl-[acp] <=> Hexadecanoyl-[acp]. Hexadecanoyl-[acp] + NAD+ <=> trans-Hexadec-2-enoyl-[acp] + NADH + H+ (R04969, EC 1.3.1.9). Catalysed by enoyl-[acyl-carrier protein] reductase I: LJPFL01_2291. Alternatively: Hexadecanoyl-[acp] + NADP+ <=> trans-Hexadec-2-enoyl-[acp] + NADPH + H+ (R04970, EC 1.3.1.10). Catalysed by enoyl-[acyl-carrier protein] reductase I: LJPFL01_2291.

[beta-Oxidation (module M00087, complete in this genome)]
1) Palmitoyl-CoA <=> trans-Hexadec-2-enoyl-CoA. Palmitoyl-CoA + FAD <=> trans-Hexadec-2-enoyl-CoA + FADH2 (R01279, EC 1.3.99.-). Catalysed by acyl-CoA dehydrogenase: LJPFL01_0846.
2) trans-Hexadec-2-enoyl-CoA <=> (S)-3-Hydroxyhexadecanoyl-CoA. (S)-3-Hydroxyhexadecanoyl-CoA <=> trans-Hexadec-2-enoyl-CoA + H2O (R04738, EC 4.2.1.17). Catalysed by enoyl-CoA hydratase: LJPFL01_2005; 3-hydroxyacyl-CoA dehydrogenase / enoyl-CoA hydratase / 3-hydroxybutyryl-CoA epimerase: LJPFL01_2956; 3-hydroxyacyl-CoA dehydrogenase / enoyl-CoA hydratase / 3-hydroxybutyryl-CoA epimerase / enoyl-CoA isomerase: LJPFL01_4065.
3) (S)-3-Hydroxyhexadecanoyl-CoA <=> 3-Oxopalmitoyl-CoA. (S)-3-Hydroxyhexadecanoyl-CoA + NAD+ <=> 3-Oxopalmitoyl-CoA + NADH + H+ (R04737, EC 1.1.1.35). Catalysed by 3-hydroxyacyl-CoA dehydrogenase / enoyl-CoA hydratase / 3-hydroxybutyryl-CoA epimerase: LJPFL01_2956; 3-hydroxyacyl-CoA dehydrogenase / enoyl-CoA hydratase / 3-hydroxybutyryl-CoA epimerase / enoyl-CoA isomerase: LJPFL01_4065.
4) 3-Oxopalmitoyl-CoA <=> Tetradecanoyl-CoA + Acetyl-CoA. Tetradecanoyl-CoA + Acetyl-CoA <=> CoA + 3-Oxopalmitoyl-CoA (R03991, EC 2.3.1.16). Catalysed by acetyl-CoA acyltransferase: LJPFL01_2957, LJPFL01_4066.
5) Tetradecanoyl-CoA <=> trans-Tetradec-2-enoyl-CoA. Tetradecanoyl-CoA + FAD <=> trans-Tetradec-2-enoyl-CoA + FADH2 (R03990, EC 1.3.99.-). Catalysed by acyl-CoA dehydrogenase: LJPFL01_0846.
6) trans-Tetradec-2-enoyl-CoA <=> (S)-3-Hydroxytetradecanoyl-CoA. (S)-3-Hydroxytetradecanoyl-CoA <=> trans-Tetradec-2-enoyl-CoA + H2O (R04740, EC 4.2.1.17). Catalysed by enoyl-CoA hydratase: LJPFL01_2005; 3-hydroxyacyl-CoA dehydrogenase / enoyl-CoA hydratase / 3-hydroxybutyryl-CoA epimerase: LJPFL01_2956; 3-hydroxyacyl-CoA dehydrogenase / enoyl-CoA hydratase / 3-hydroxybutyryl-CoA epimerase / enoyl-CoA isomerase: LJPFL01_4065.
7) (S)-3-Hydroxytetradecanoyl-CoA <=> 3-Oxotetradecanoyl-CoA. (S)-3-Hydroxytetradecanoyl-CoA + NAD+ <=> 3-Oxotetradecanoyl-CoA + NADH (R04739, EC 1.1.1.35). Catalysed by 3-hydroxyacyl-CoA dehydrogenase / enoyl-CoA hydratase / 3-hydroxybutyryl-CoA epimerase: LJPFL01_2956; 3-hydroxyacyl-CoA dehydrogenase / enoyl-CoA hydratase / 3-hydroxybutyryl-CoA epimerase / enoyl-CoA isomerase: LJPFL01_4065.
8) 3-Oxotetradecanoyl-CoA <=> Lauroyl-CoA + Acetyl-CoA. Lauroyl-CoA + Acetyl-CoA <=> CoA + 3-Oxotetradecanoyl-CoA (R03858, EC 2.3.1.16). Catalysed by acetyl-CoA acyltransferase: LJPFL01_2957, LJPFL01_4066.
9) Lauroyl-CoA <=> 2-trans-Dodecenoyl-CoA. Lauroyl-CoA + FAD <=> 2-trans-Dodecenoyl-CoA + FADH2 (R03857, EC 1.3.99.-). Catalysed by acyl-CoA dehydrogenase: LJPFL01_0846.
10) 2-trans-Dodecenoyl-CoA <=> (S)-3-Hydroxydodecanoyl-CoA. (S)-3-Hydroxydodecanoyl-CoA <=> 2-trans-Dodecenoyl-CoA + H2O (R04170, EC 4.2.1.17). Catalysed by enoyl-CoA hydratase: LJPFL01_2005; 3-hydroxyacyl-CoA dehydrogenase / enoyl-CoA hydratase / 3-hydroxybutyryl-CoA epimerase: LJPFL01_2956; 3-hydroxyacyl-CoA dehydrogenase / enoyl-CoA hydratase / 3-hydroxybutyryl-CoA epimerase / enoyl-CoA isomerase: LJPFL01_4065.
11) (S)-3-Hydroxydodecanoyl-CoA <=> 3-Oxododecanoyl-CoA. (S)-3-Hydroxydodecanoyl-CoA + NAD+ <=> 3-Oxododecanoyl-CoA + NADH + H+ (R04741, EC 1.1.1.35). Catalysed by 3-hydroxyacyl-CoA dehydrogenase / enoyl-CoA hydratase / 3-hydroxybutyryl-CoA epimerase: LJPFL01_2956; 3-hydroxyacyl-CoA dehydrogenase / enoyl-CoA hydratase / 3-hydroxybutyryl-CoA epimerase / enoyl-CoA isomerase: LJPFL01_4065.
12) 3-Oxododecanoyl-CoA <=> Decanoyl-CoA + Acetyl-CoA. Decanoyl-CoA + Acetyl-CoA <=> CoA + 3-Oxododecanoyl-CoA (R04742, EC 2.3.1.16). Catalysed by acetyl-CoA acyltransferase: LJPFL01_2957, LJPFL01_4066.
13) Decanoyl-CoA <=> trans-Dec-2-enoyl-CoA. Decanoyl-CoA + FAD <=> trans-Dec-2-enoyl-CoA + FADH2 (R04754, EC 1.3.99.-). Catalysed by acyl-CoA dehydrogenase: LJPFL01_0846.
14) trans-Dec-2-enoyl-CoA <=> (S)-Hydroxydecanoyl-CoA. (S)-Hydroxydecanoyl-CoA <=> trans-Dec-2-enoyl-CoA + H2O (R04744, EC 4.2.1.17). Catalysed by enoyl-CoA hydratase: LJPFL01_2005; 3-hydroxyacyl-CoA dehydrogenase / enoyl-CoA hydratase / 3-hydroxybutyryl-CoA epimerase: LJPFL01_2956; 3-hydroxyacyl-CoA dehydrogenase / enoyl-CoA hydratase / 3-hydroxybutyryl-CoA epimerase / enoyl-CoA isomerase: LJPFL01_4065.
15) (S)-Hydroxydecanoyl-CoA <=> 3-Oxodecanoyl-CoA. Reaction R04743. No gene is listed for this step.
16) 3-Oxodecanoyl-CoA <=> Octanoyl-CoA + Acetyl-CoA. Octanoyl-CoA + Acetyl-CoA <=> CoA + 3-Oxodecanoyl-CoA (R03778, EC 2.3.1.16). Catalysed by acetyl-CoA acyltransferase: LJPFL01_2957, LJPFL01_4066.
17) Octanoyl-CoA <=> trans-Oct-2-enoyl-CoA. Octanoyl-CoA + FAD <=> trans-Oct-2-enoyl-CoA + FADH2 (R03777, EC 1.3.99.-). Catalysed by acyl-CoA dehydrogenase: LJPFL01_0846.
18) trans-Oct-2-enoyl-CoA <=> (S)-3-Hydroxyoctanoyl-CoA. (S)-3-Hydroxyoctanoyl-CoA <=> trans-Oct-2-enoyl-CoA + H2O (R04746, EC 4.2.1.17). Catalysed by enoyl-CoA hydratase: LJPFL01_2005; 3-hydroxyacyl-CoA dehydrogenase / enoyl-CoA hydratase / 3-hydroxybutyryl-CoA epimerase: LJPFL01_2956; 3-hydroxyacyl-CoA dehydrogenase / enoyl-CoA hydratase / 3-hydroxybutyryl-CoA epimerase / enoyl-CoA isomerase: LJPFL01_4065.
19) (S)-3-Hydroxyoctanoyl-CoA <=> 3-Oxooctanoyl-CoA. (S)-3-Hydroxyoctanoyl-CoA + NAD+ <=> 3-Oxooctanoyl-CoA + NADH + H+ (R04745, EC 1.1.1.35). Catalysed by 3-hydroxyacyl-CoA dehydrogenase / enoyl-CoA hydratase / 3-hydroxybutyryl-CoA epimerase: LJPFL01_2956; 3-hydroxyacyl-CoA dehydrogenase / enoyl-CoA hydratase / 3-hydroxybutyryl-CoA epimerase / enoyl-CoA isomerase: LJPFL01_4065.
20) 3-Oxooctanoyl-CoA <=> Hexanoyl-CoA + Acetyl-CoA. Hexanoyl-CoA + Acetyl-CoA <=> CoA + 3-Oxooctanoyl-CoA (R04747, EC 2.3.1.16). Catalysed by acetyl-CoA acyltransferase: LJPFL01_2957, LJPFL01_4066.
21) Hexanoyl-CoA <=> trans-Hex-2-enoyl-CoA. Hexanoyl-CoA + FAD <=> trans-Hex-2-enoyl-CoA + FADH2 (R04751, EC 1.3.99.-). Catalysed by acyl-CoA dehydrogenase: LJPFL01_0846.
22) trans-Hex-2-enoyl-CoA <=> (S)-Hydroxyhexanoyl-CoA. (S)-Hydroxyhexanoyl-CoA <=> trans-Hex-2-enoyl-CoA + H2O (R04749, EC 4.2.1.17). Catalysed by enoyl-CoA hydratase: LJPFL01_2005; 3-hydroxyacyl-CoA dehydrogenase / enoyl-CoA hydratase / 3-hydroxybutyryl-CoA epimerase: LJPFL01_2956; 3-hydroxyacyl-CoA dehydrogenase / enoyl-CoA hydratase / 3-hydroxybutyryl-CoA epimerase / enoyl-CoA isomerase: LJPFL01_4065.
23) (S)-Hydroxyhexanoyl-CoA <=> 3-Oxohexanoyl-CoA. (S)-Hydroxyhexanoyl-CoA + NAD+ <=> 3-Oxohexanoyl-CoA + NADH + H+ (R04748, EC 1.1.1.35). Catalysed by 3-hydroxyacyl-CoA dehydrogenase / enoyl-CoA hydratase / 3-hydroxybutyryl-CoA epimerase: LJPFL01_2956; 3-hydroxyacyl-CoA dehydrogenase / enoyl-CoA hydratase / 3-hydroxybutyryl-CoA epimerase / enoyl-CoA isomerase: LJPFL01_4065.
24) 3-Oxohexanoyl-CoA <=> Butanoyl-CoA + Acetyl-CoA. Acetyl-CoA + Butanoyl-CoA <=> CoA + 3-Oxohexanoyl-CoA (R01177, EC 2.3.1.16, 2.3.1.9). Catalysed by acetyl-CoA C-acetyltransferase: LJPFL01_3366; acetyl-CoA acyltransferase: LJPFL01_2957, LJPFL01_4066.
25) Butanoyl-CoA <=> Crotonoyl-CoA. Butanoyl-CoA + FAD <=> FADH2 + Crotonoyl-CoA (R01175, EC 1.3.99.-). Catalysed by acyl-CoA dehydrogenase: LJPFL01_0846.
26) Crotonoyl-CoA <=> (S)-3-Hydroxybutanoyl-CoA. (S)-3-Hydroxybutanoyl-CoA <=> Crotonoyl-CoA + H2O (R03026, EC 4.2.1.17). Catalysed by enoyl-CoA hydratase: LJPFL01_2005; 3-hydroxyacyl-CoA dehydrogenase / enoyl-CoA hydratase / 3-hydroxybutyryl-CoA epimerase: LJPFL01_2956; 3-hydroxyacyl-CoA dehydrogenase / enoyl-CoA hydratase / 3-hydroxybutyryl-CoA epimerase / enoyl-CoA isomerase: LJPFL01_4065.
27) (S)-3-Hydroxybutanoyl-CoA <=> Acetoacetyl-CoA. (S)-3-Hydroxybutanoyl-CoA + NAD+ <=> Acetoacetyl-CoA + NADH + H+ (R01975, EC 1.1.1.35). Catalysed by 3-hydroxyacyl-CoA dehydrogenase / enoyl-CoA hydratase / 3-hydroxybutyryl-CoA epimerase: LJPFL01_2956; 3-hydroxyacyl-CoA dehydrogenase / enoyl-CoA hydratase / 3-hydroxybutyryl-CoA epimerase / enoyl-CoA isomerase: LJPFL01_4065.
28) Acetoacetyl-CoA <=> Acetyl-CoA. 2 Acetyl-CoA <=> CoA + Acetoacetyl-CoA (R00238, EC 2.3.1.16, 2.3.1.9). Catalysed by acetyl-CoA C-acetyltransferase: LJPFL01_3366; acetyl-CoA acyltransferase: LJPFL01_2957, LJPFL01_4066.

[Tetrahydrofolate biosynthesis, GTP => THF (module M00126, complete in this genome)]
1) GTP <=> Formamidopyrimidine nucleoside triphosphate. GTP + H2O <=> Formamidopyrimidine nucleoside triphosphate (R00428, EC 3.5.4.16). Catalysed by GTP cyclohydrolase IA: LJPFL01_2818.
2) Formamidopyrimidine nucleoside triphosphate <=> 2,5-Diaminopyrimidine nucleoside triphosphate. Formamidopyrimidine nucleoside triphosphate + H2O <=> 2,5-Diaminopyrimidine nucleoside triphosphate + Formate (R05046, EC 3.5.4.16). Catalysed by GTP cyclohydrolase IA: LJPFL01_2818.
3) 2,5-Diaminopyrimidine nucleoside triphosphate <=> 2,5-Diamino-6-(5'-triphosphoryl-3',4'-trihydroxy-2'-oxopentyl)-amino-4-oxopyrimidine (R05048, EC 3.5.4.16). Catalysed by GTP cyclohydrolase IA: LJPFL01_2818.
4) 2,5-Diamino-6-(5'-triphosphoryl-3',4'-trihydroxy-2'-oxopentyl)-amino-4-oxopyrimidine <=> 7,8-Dihydroneopterin 3'-triphosphate. 7,8-Dihydroneopterin 3'-triphosphate + H2O <=> 2,5-Diamino-6-(5'-triphosphoryl-3',4'-trihydroxy-2'-oxopentyl)-amino-4-oxopyrimidine (R04639, EC 3.5.4.16). Catalysed by GTP cyclohydrolase IA: LJPFL01_2818.
5) 7,8-Dihydroneopterin 3'-triphosphate <=> Dihydroneopterin phosphate. 7,8-Dihydroneopterin 3'-triphosphate + H2O <=> Dihydroneopterin phosphate + Diphosphate (R04638, EC 3.6.1.67). Catalysed by dihydroneopterin triphosphate diphosphatase: LJPFL01_2499.
6) Dihydroneopterin phosphate <=> 7,8-Dihydroneopterin. Reaction R04621. No gene is listed for this step.
- Alternative to steps 5-6: 7,8-Dihydroneopterin 3'-triphosphate <=> 7,8-Dihydroneopterin. 7,8-Dihydroneopterin 3'-triphosphate + 3 H2O <=> 7,8-Dihydroneopterin + 3 Orthophosphate (R04620, EC 3.1.3.1). Catalysed by alkaline phosphatase: LJPFL01_0927.
7) 7,8-Dihydroneopterin <=> 6-(Hydroxymethyl)-7,8-dihydropterin. 7,8-Dihydroneopterin <=> Glycolaldehyde + 6-(Hydroxymethyl)-7,8-dihydropterin (R03504, EC 4.1.2.25). Catalysed by 7,8-dihydroneopterin aldolase/epimerase/oxygenase: LJPFL01_3558.
8) 6-(Hydroxymethyl)-7,8-dihydropterin <=> 6-Hydroxymethyl-7,8-dihydropterin diphosphate. ATP + 6-(Hydroxymethyl)-7,8-dihydropterin <=> AMP + 6-Hydroxymethyl-7,8-dihydropterin diphosphate (R03503, EC 2.7.6.3). Catalysed by 2-amino-4-hydroxy-6-hydroxymethyldihydropteridine diphosphokinase: LJPFL01_0771.
9) From the product of step 7: 6-(Hydroxymethyl)-7,8-dihydropterin <=> Dihydropteroate. 6-(Hydroxymethyl)-7,8-dihydropterin + 4-Aminobenzoate <=> Dihydropteroate + H2O (R03066, EC 2.5.1.15). Catalysed by dihydropteroate synthase: LJPFL01_3714.
10) From the product of step 8: 6-Hydroxymethyl-7,8-dihydropterin diphosphate <=> Dihydropteroate. 6-Hydroxymethyl-7,8-dihydropterin diphosphate + 4-Aminobenzoate <=> Diphosphate + Dihydropteroate (R03067, EC 2.5.1.15). Catalysed by dihydropteroate synthase: LJPFL01_3714.
11) Dihydropteroate <=> Dihydrofolate. ATP + Dihydropteroate + L-Glutamate <=> ADP + Orthophosphate + Dihydrofolate (R02237, EC 6.3.2.12, 6.3.2.17). Catalysed by dihydrofolate synthase / folylpolyglutamate synthase: LJPFL01_2937.
12) Dihydrofolate <=> Tetrahydrofolate. Tetrahydrofolate + NAD+ <=> Dihydrofolate + NADH + H+ (R00936, EC 1.5.1.3). Catalysed by dihydrofolate reductase: LJPFL01_0687; dihydromonapterin reductase / dihydrofolate reductase: LJPFL01_1907. Alternatively: Tetrahydrofolate + NADP+ <=> Dihydrofolate + NADPH + H+ (R00939, EC 1.5.1.3). Catalysed by dihydrofolate reductase: LJPFL01_0687; dihydromonapterin reductase / dihydrofolate reductase: LJPFL01_1907.

[Citrate cycle (TCA cycle, Krebs cycle) (module M00009, complete in this genome)]
1) Acetyl-CoA + Oxaloacetate <=> Citrate. Citrate + CoA <=> Acetyl-CoA + H2O + Oxaloacetate (R00351, EC 2.3.3.1). Catalysed by citrate synthase: LJPFL01_1277.
2) Citrate <=> Isocitrate. Citrate <=> cis-Aconitate + H2O (R01325, EC 4.2.1.3). Catalysed by aconitate hydratase: LJPFL01_2305; aconitate hydratase 2 / 2-methylisocitrate dehydratase: LJPFL01_0755. Then: Isocitrate <=> cis-Aconitate + H2O (R01900, EC 4.2.1.3). Catalysed by aconitate hydratase: LJPFL01_2305; aconitate hydratase 2 / 2-methylisocitrate dehydratase: LJPFL01_0755. Alternatively: Citrate <=> Isocitrate (R01324, EC 4.2.1.3). Catalysed by aconitate hydratase: LJPFL01_2305; aconitate hydratase 2 / 2-methylisocitrate dehydratase: LJPFL01_0755.
3) Isocitrate <=> 2-Oxoglutarate. Isocitrate + NADP+ <=> Oxalosuccinate + NADPH + H+ (R01899, EC 1.1.1.42). Catalysed by isocitrate dehydrogenase: LJPFL01_1673. Then: Oxalosuccinate <=> 2-Oxoglutarate + CO2 (R00268, EC 1.1.1.42). Catalysed by isocitrate dehydrogenase: LJPFL01_1673. Alternatively: Isocitrate + NADP+ <=> 2-Oxoglutarate + CO2 + NADPH + H+ (R00267, EC 1.1.1.42). Catalysed by isocitrate dehydrogenase: LJPFL01_1673.
4) 2-Oxoglutarate + Enzyme N6-(lipoyl)lysine => [Dihydrolipoyllysine-residue succinyltransferase] S-succinyldihydrolipoyllysine. 2-Oxoglutarate + Thiamin diphosphate <=> 3-Carboxy-1-hydroxypropyl-ThPP + CO2 (R00621, EC 1.2.4.2). Catalysed by 2-oxoglutarate dehydrogenase E1 component: LJPFL01_1282. Then: 3-Carboxy-1-hydroxypropyl-ThPP + Enzyme N6-(lipoyl)lysine <=> [Dihydrolipoyllysine-residue succinyltransferase] S-succinyldihydrolipoyllysine + Thiamin diphosphate (R03316, EC 1.2.4.2). Catalysed by 2-oxoglutarate dehydrogenase E1 component: LJPFL01_1282. Alternatively: 2-Oxoglutarate + Enzyme N6-(lipoyl)lysine <=> [Dihydrolipoyllysine-residue succinyltransferase] S-succinyldihydrolipoyllysine + CO2 (R01700, EC 1.2.4.2). Catalysed by 2-oxoglutarate dehydrogenase E1 component: LJPFL01_1282.
5) [Dihydrolipoyllysine-residue succinyltransferase] S-succinyldihydrolipoyllysine => Succinyl-CoA + Enzyme N6-(dihydrolipoyl)lysine. Succinyl-CoA + Enzyme N6-(dihydrolipoyl)lysine <=> CoA + [Dihydrolipoyllysine-residue succinyltransferase] S-succinyldihydrolipoyllysine (R02570, EC 2.3.1.61). Catalysed by 2-oxoglutarate dehydrogenase E2 component (dihydrolipoamide succinyltransferase): LJPFL01_1283.
6) Enzyme N6-(dihydrolipoyl)lysine <=> Enzyme N6-(lipoyl)lysine. Enzyme N6-(dihydrolipoyl)lysine + NAD+ <=> Enzyme N6-(lipoyl)lysine + NADH + H+ (R07618, EC 1.8.1.4). Catalysed by dihydrolipoyl dehydrogenase: LJPFL01_0752.
7) Succinyl-CoA <=> Succinate. ATP + Succinate + CoA <=> ADP + Orthophosphate + Succinyl-CoA (R00405, EC 6.2.1.5). Catalysed by succinyl-CoA synthetase alpha subunit: LJPFL01_1285; succinyl-CoA synthetase beta subunit: LJPFL01_1284.
8) Succinate <=> Fumarate. Quinone + Succinate <=> Hydroquinone + Fumarate (R02164, EC 1.3.5.1). Catalysed by succinate dehydrogenase flavoprotein subunit: LJPFL01_1280; succinate dehydrogenase iron-sulfur subunit: LJPFL01_1281; succinate dehydrogenase cytochrome b subunit: LJPFL01_1278; succinate dehydrogenase membrane anchor subunit: LJPFL01_1279; succinate dehydrogenase flavoprotein subunit: LJPFL01_0392; succinate dehydrogenase iron-sulfur subunit: LJPFL01_0391; succinate dehydrogenase subunit C: LJPFL01_0390; succinate dehydrogenase subunit D: LJPFL01_0389.
9) Fumarate <=> (S)-Malate. (S)-Malate <=> Fumarate + H2O (R01082, EC 4.2.1.2). Catalysed by fumarate hydratase, class I: LJPFL01_1893, LJPFL01_2609; fumarate hydratase, class II: LJPFL01_1894.
10) (S)-Malate <=> Oxaloacetate. (S)-Malate + NAD+ <=> Oxaloacetate + NADH + H+ (R00342, EC 1.1.1.37). Catalysed by malate dehydrogenase: LJPFL01_3775. Alternatively: (S)-Malate + Quinone <=> Oxaloacetate + Hydroquinone (R00361, EC 1.1.5.4). Catalysed by malate dehydrogenase (quinone): LJPFL01_2859.

[De novo purine biosynthesis, PRPP + glutamine => IMP (module M00048, complete in this genome)]
1) 5-Phospho-alpha-D-ribose 1-diphosphate + L-Glutamine <=> 5-Phosphoribosylamine. 5-Phosphoribosylamine + Diphosphate + L-Glutamate <=> L-Glutamine + 5-Phospho-alpha-D-ribose 1-diphosphate + H2O (R01072, EC 2.4.2.14). Catalysed by amidophosphoribosyltransferase: LJPFL01_2934.
2) 5-Phosphoribosylamine <=> 5'-Phosphoribosylglycinamide. ATP + 5-Phosphoribosylamine + Glycine <=> ADP + Orthophosphate + 5'-Phosphoribosylglycinamide (R04144, EC 6.3.4.13). Catalysed by phosphoribosylamine---glycine ligase: LJPFL01_0215.
3) 5'-Phosphoribosylglycinamide <=> 5'-Phosphoribosyl-N-formylglycinamide. 10-Formyltetrahydrofolate + 5'-Phosphoribosylglycinamide <=> Tetrahydrofolate + 5'-Phosphoribosyl-N-formylglycinamide (R04325, EC 2.1.2.2). Catalysed by phosphoribosylglycinamide formyltransferase 1: LJPFL01_3041. Alternatively: Formate + ATP + 5'-Phosphoribosylglycinamide <=> ADP + Orthophosphate + 5'-Phosphoribosyl-N-formylglycinamide (R06974, EC 6.3.1.21). Catalysed by phosphoribosylglycinamide formyltransferase 2: LJPFL01_2484.
4) 5'-Phosphoribosyl-N-formylglycinamide <=> 2-(Formamido)-N1-(5'-phosphoribosyl)acetamidine. ATP + 5'-Phosphoribosyl-N-formylglycinamide + L-Glutamine + H2O <=> ADP + Orthophosphate + 2-(Formamido)-N1-(5'-phosphoribosyl)acetamidine + L-Glutamate (R04463, EC 6.3.5.3). Catalysed by phosphoribosylformylglycinamidine synthase: LJPFL01_3097.
